AGORA2 Escherichia coli KTE111: Glycine, serine, alanine, and threonine metabolism
Organism: Escherichia coli KTE111
23 reactions and 36 genes.

reaction | equation | compartment | EC | gene rule | PMID
Aminoacetone:Oxygen Oxidoreductase (Deaminating) (Flavin-Containing) | ammonioacetone + H2O + O2 => Hydrogen peroxide + methylglyoxal + Ammonium | cytosol | 1.4.3.21, 1.4.3.4, 1.4.3.6 | A1WY_RS13485 | -
aspartate kinase, irreversible | L-aspartate + ATP => 4-Phospho-L-aspartate + ADP | cytosol | - | 1182706.3.261.peg or 1182706.3.4773.peg or 1182706.3.699.peg | -
aspartate-semialdehyde dehydrogenase | L-Aspartate 4-semialdehyde + NADP+ + phosphate <=> 4-Phospho-L-aspartate + H+ + NADPH | cytosol | 1.2.1.11 | 1182706.3.4216_2.peg | -
choline dehydrogenase | Choline + NAD+ => betaine aldehyde + H+ + NADH | cytosol | 1.1.1.-, 1.1.1.1 | A1WY_RS18625 or (A1WY_RS18565 or WP_001472660.1 or A1WY_RS20775 or A1WY_RS14350 or A1WY_RS13055 or WP_001058802.1) | -
betaine-aldehyde dehydrogenase | betaine aldehyde + H2O + NAD+ => glycine betaine + 2 H+ + NADH | cytosol | 1.2.1.8 | A1WY_RS18620 | -
betaine-aldehyde dehydrogenase | betaine aldehyde + H2O + NADP+ => glycine betaine + 2 H+ + NADPH | cytosol | 1.2.1.8 | A1WY_RS18620 | -
homoserine dehydrogenase (NADH) | L-homoserine + NAD+ <=> L-Aspartate 4-semialdehyde + H+ + NADH | cytosol | 1.1.1.3 | 1182706.3.4773_1.peg or 1182706.3.699_1.peg | -
homoserine dehydrogenase (NADPH) | L-homoserine + NADP+ <=> L-Aspartate 4-semialdehyde + H+ + NADPH | cytosol | 1.1.1.3 | 1182706.3.4773.peg or 1182706.3.699.peg | -
homoserine kinase | ATP + L-homoserine => ADP + H+ + O-phosphonato-L-homoserine(2-) | cytosol | 2.7.1.39 | 1182706.3.700_6.peg | -
Threonine Synthase | H2O + O-phosphonato-L-homoserine(2-) => phosphate + L-threonine | cytosol | 4.2.3.1 | 1182706.3.701.peg | -
Threonine aldolase | L-threonine => Acetaldehyde + Glycine | cytosol | - | 1182706.3.1545.peg | -
glycine-cleavage complex | Glycine + H+ + Lipoylprotein => S-Aminomethyldihydrolipoylprotein + CO2 | cytosol | 1.4.4.2 | A1WY_RS06205 | -
glycine cleavage complex | S-Aminomethyldihydrolipoylprotein + 5,6,7,8-Tetrahydrofolate => Dihydrolipolprotein + 5,10-Methylenetetrahydrofolate + Ammonium | cytosol | 2.1.2.10 | (A1WY_RS06195 and A1WY_RS06200) or (WP_001028614.1 or A1WY_RS08210) | -
glycine-cleavage complex | Dihydrolipolprotein + NAD+ => H+ + Lipoylprotein + NADH | cytosol | 1.8.1.4 | A1WY_RS19510 or (A1WY_RS06205 and A1WY_RS06200) or (unknown gene and A1WY_RS06200 and unknown gene) | -
Glycine Hydroxymethyltransferase, Reversible | L-serine + 5,6,7,8-Tetrahydrofolate <=> Glycine + H2O + 5,10-Methylenetetrahydrofolate | cytosol | 2.1.2.1 | 1182706.3.3293.peg | -
glycine C-acetyltransferase | Acetyl-CoA + Glycine <=> L-2-amino-3-oxobutanoic acid + CoA | cytosol | 2.3.1.29 | 1182706.3.3748_5.peg or 1182706.3.4413_4.peg | -
L-threonine dehydrogenase | NAD+ + L-threonine => L-2-amino-3-oxobutanoic acid + H+ + NADH | cytosol | 1.1.1.103 | 1182706.3.4412.peg | -
L-Threonine Deaminase | L-threonine => 2-Oxobutanoate + Ammonium | cytosol | 4.3.1.19 | 1182706.3.3892_2.peg or 1182706.3.4600_3.peg | -
O-carbamoyl-L-serine ammonia-lyase (decarboxylating; pyruvate-forming) | H2O + H+ + O-Carbamoyl-L-serine <=> CO2 + 2 Ammonium + Pyruvate | cytosol | - | WP_001567867.1 | -
3-Phospho-D-glycerateNAD+ 2-oxidoreductase | 3-Phospho-D-glycerate + NAD+ <=> 3-phosphonatooxypyruvate(3-) + H+ + NADH | cytosol | 1.1.1.95 | 1182706.3.4802.peg | -
Phosphoserine Transaminase | 3-phosphonatooxypyruvate(3-) + L-glutamate => 2-Oxoglutarate + O-Phospho-L-serine | cytosol | 2.6.1.52 | 1182706.3.1584_2.peg | -
Phosphoserine Phosphatase (L-Serine) | H2O + O-Phospho-L-serine => phosphate + L-serine | cytosol | 3.1.3.3 | 1182706.3.682_4.peg | -
d_Serine deaminase | D-serine => Ammonium + Pyruvate | cytosol | 4.3.1.18 | WP_001567782.1 or A1WY_RS08815 | -

Genes: A1WY_RS13485, 1182706.3.4216_2.peg, 1182706.3.261.peg, 1182706.3.4773.peg, 1182706.3.699.peg, A1WY_RS18620, A1WY_RS18625, A1WY_RS18565, WP_001472660.1, A1WY_RS20775, A1WY_RS14350, A1WY_RS13055, WP_001058802.1, A1WY_RS06205, A1WY_RS06195, A1WY_RS06200, WP_001028614.1, A1WY_RS08210, A1WY_RS19510, 1182706.3.3293.peg, 1182706.3.3748_5.peg, 1182706.3.4413_4.peg, 1182706.3.4773_1.peg, 1182706.3.699_1.peg, 1182706.3.700_6.peg, WP_001567867.1, 1182706.3.4802.peg, 1182706.3.1584_2.peg, 1182706.3.682_4.peg, WP_001567782.1, A1WY_RS08815, 1182706.3.1545.peg, 1182706.3.4412.peg, 1182706.3.3892_2.peg, 1182706.3.4600_3.peg, 1182706.3.701.peg